AA7 (Toepfer-Lab/C7-maize-syncom): Glycolysis / Gluconeogenesis
Organism: an organism or community that the file does not name
17 reactions and 23 genes.
The model file names no subsystems; reactions are grouped by the subsystem or pathway that their identifiers have in BiGG, VMH, KEGG or MetaCyc, so a group may be only a fragment of its pathway.

- Ethanol + Nicotinamide adenine dinucleotide phosphate <-> Acetaldehyde + H+ + Nicotinamide adenine dinucleotide phosphate - reduced in the cytosol. Alcohol dehydrogenase (ethanol, NADP) (EC 1.1.1.1, 1.1.1.184, 1.1.1.2, 1.1.1.21, 1.1.1.71), encoded by WP_079228317.1. KEGG R00746; MetaNetX MNXR95726.
- D-Glycerate 2-phosphate <-> H2O + Phosphoenolpyruvate in the cytosol. Enolase (EC 4.2.1.11), encoded by WP_012270853.1. Rhea 10164, 10165; KEGG R00658; MetaNetX MNXR97932.
- ADP + H+ + Phosphoenolpyruvate -> ATP + Pyruvate in the cytosol. Pyruvate kinase (EC 2.7.1.40), encoded by WP_079226683.1 or WP_079229084.1. Rhea 18157, 18158; KEGG R00200; MetaNetX MNXR103371.
- Coenzyme A + Nicotinamide adenine dinucleotide + Pyruvate -> Acetyl-CoA + CO2 + Nicotinamide adenine dinucleotide - reduced in the cytosol. Pyruvate dehydrogenase (EC 1.2.1.51, 1.2.4.1, 1.8.1.4, 2.3.1.12), encoded by WP_079230560.1 or (WP_079228515.1 and WP_079230560.1) or (WP_079226266.1 and WP_079226267.1 and WP_079229003.1) or (WP_079226266.1 and WP_079226267.1 and WP_079230274.1). Rhea 28042, 28043; KEGG R00209; MetaNetX MNXR102425.
- Coenzyme A + 2 Oxidized ferredoxin + Pyruvate -> Acetyl-CoA + CO2 + 2 Reduced ferredoxin + H+ in the cytosol. Pyruvate-ferredoxin oxidoreductase (EC 1.2.7.1, 1.2.7.11), no gene assigned. KEGG R01196; MetaNetX MNXR103066.
- ATP + H2O + Pyruvate -> AMP + 2 H+ + Phosphoenolpyruvate + Phosphate in the cytosol. Phosphoenolpyruvate synthase (EC 2.7.9.2), encoded by WP_079227110.1. Rhea 11364, 11365; KEGG R00199; MetaNetX MNXR103140.
- D-Fructose 1,6-bisphosphate <-> Dihydroxyacetone phosphate + Glyceraldehyde 3-phosphate in the cytosol. Fructose-bisphosphate aldolase (EC 4.1.2.13), encoded by WP_008093958.1. Rhea 14729, 14730; KEGG R01068; MetaNetX MNXR99459.
- Dihydroxyacetone phosphate <-> Glyceraldehyde 3-phosphate in the cytosol. Triose-phosphate isomerase (EC 5.3.1.1), encoded by WP_079226475.1. Rhea 18585, 18586; KEGG R01015; MetaNetX MNXR104918.
- Glyceraldehyde 3-phosphate + Nicotinamide adenine dinucleotide + Phosphate <-> 3-Phospho-D-glyceroyl phosphate + H+ + Nicotinamide adenine dinucleotide - reduced in the cytosol. Glyceraldehyde-3-phosphate dehydrogenase (EC 1.2.1.12, 1.2.1.59), encoded by WP_027920169.1 or WP_060483945.1. Rhea 10300, 10301; KEGG R01061; MetaNetX MNXR100040.
- 3-Phospho-D-glyceroyl phosphate + H+ + Nicotinamide adenine dinucleotide phosphate - reduced -> Glyceraldehyde 3-phosphate + Nicotinamide adenine dinucleotide phosphate + Phosphate in the cytosol. Glyceraldehyde-3-phosphate dehydrogenase (NAD(P)+) (phosphorylating) (EC 1.2.1.13, 1.2.1.59), encoded by WP_079227981.1. Rhea 10296, 10297; KEGG R01063; MetaNetX MNXR100041.
- 3-Phospho-D-glycerate + ATP <-> 3-Phospho-D-glyceroyl phosphate + ADP in the cytosol. Phosphoglycerate kinase (EC 2.7.2.3), encoded by WP_027920687.1. Rhea 14801, 14802; KEGG R01512; MetaNetX MNXR102538.
- D-Fructose 1,6-bisphosphate + H2O -> D-Fructose 6-phosphate + Phosphate in the cytosol. Fructose-bisphosphatase (EC 3.1.3.11), encoded by WP_079230019.1. Rhea 11064, 11065; MetaNetX MNXR99465.
- D-Glucose 6-phosphate <-> D-Fructose 6-phosphate in the cytosol. Glucose-6-phosphate isomerase (EC 5.3.1.9), encoded by WP_079226483.1. MetaNetX MNXR102535.
- D-Glucose 1-phosphate + H2O -> D-Glucose + Phosphate in the cytosol. Glucose-1-phosphatase (EC 3.1.3.10), encoded by WP_152031559.1. Rhea 19933, 19934; KEGG R00304; MetaNetX MNXR99844.
- ATP + D-Glucose -> ADP + D-Glucose 6-phosphate + H+ in the cytosol. Hexokinase (D-glucose:ATP) (EC 2.7.1.1, 2.7.1.2), encoded by WP_079229563.1. Rhea 17825, 17826; KEGG R00299; MetaNetX MNXR100612.
- ATP + D-Glucose 1-phosphate + H+ -> ADPglucose + Diphosphate in the cytosol. Glucose-1-phosphate adenylyltransferase (EC 2.7.7.27), no gene assigned. Rhea 12120, 12121; KEGG R00948; MetaNetX MNXR100243.
- D-Glycerate 2-phosphate <-> 3-Phospho-D-glycerate in the cytosol. Phosphoglycerate mutase (EC 5.4.2.1, 5.4.2.11, 5.4.2.12), encoded by WP_079230027.1 or WP_079230496.1. Rhea 15901, 15902; KEGG R01518; MetaNetX MNXR102547.

Genes: WP_079228317.1, WP_012270853.1, WP_008093958.1, WP_079230019.1, WP_152031559.1, WP_027920169.1, WP_060483945.1, WP_079227981.1, WP_079229563.1, WP_079230560.1, WP_079228515.1, WP_079226266.1, WP_079226267.1, WP_079229003.1, WP_079230274.1, WP_079226483.1, WP_027920687.1, WP_079230027.1, WP_079230496.1, WP_079227110.1, WP_079226683.1, WP_079229084.1, WP_079226475.1